Transport in Saccharomyces cerevisiae S288C (part 4 of 6)
Subsystem of yeast_7_00_cobra_with_groups (cnapy-org/metabolic-pathway-maps), a genome-scale metabolic model of Saccharomyces cerevisiae S288C. It holds 1067 reactions and 158 genes.
The model file names no subsystems; reactions are grouped by the subsystem or pathway that their identifiers have in BiGG, VMH, KEGG or MetaCyc, so a group may be only a fragment of its pathway.

reaction | equation | compartment | EC | gene rule | PMID
zymosteryl palmitoleate transport, ER membrane-cell envelope | zymosteryl palmitoleate [endoplasmic reticulum membrane] <-> zymosteryl palmitoleate [cell envelope] | several | - | - | -
1-phosphatidyl-1D-myo-inositol 4,5-bisphosphate (1-18:1, 2-18:1) transport, cell envelope-ER membrane | 1-phosphatidyl-1D-myo-inositol 4,5-bisphosphate (1-18:1, 2-18:1) [cell envelope] <-> 1-phosphatidyl-1D-myo-inositol 4,5-bisphosphate (1-18:1, 2-18:1) [endoplasmic reticulum membrane] | several | - | - | -
1-phosphatidyl-1D-myo-inositol 4,5-bisphosphate (1-18:0, 2-16:1) transport, cell envelope-ER membrane | 1-phosphatidyl-1D-myo-inositol 4,5-bisphosphate (1-18:0, 2-16:1) [cell envelope] <-> 1-phosphatidyl-1D-myo-inositol 4,5-bisphosphate (1-18:0, 2-16:1) [endoplasmic reticulum membrane] | several | - | - | -
1-phosphatidyl-1D-myo-inositol 4,5-bisphosphate (1-16:0, 2-18:1) transport, cell envelope-ER membrane | 1-phosphatidyl-1D-myo-inositol 4,5-bisphosphate (1-16:0, 2-18:1) [cell envelope] <-> 1-phosphatidyl-1D-myo-inositol 4,5-bisphosphate (1-16:0, 2-18:1) [endoplasmic reticulum membrane] | several | - | - | -
1-phosphatidyl-1D-myo-inositol 4,5-bisphosphate (1-18:1, 2-16:1) transport, cell envelope-ER membrane | 1-phosphatidyl-1D-myo-inositol 4,5-bisphosphate (1-18:1, 2-16:1) [cell envelope] <-> 1-phosphatidyl-1D-myo-inositol 4,5-bisphosphate (1-18:1, 2-16:1) [endoplasmic reticulum membrane] | several | - | - | -
zymosteryl oleate transport, ER membrane-cell envelope | zymosteryl oleate [endoplasmic reticulum membrane] <-> zymosteryl oleate [cell envelope] | several | - | - | -
4-aminobenzoate transport | 4-aminobenzoate [cytoplasm] <-> 4-aminobenzoate [mitochondrion] | several | - | - | -
nicotinate transport | nicotinate [extracellular] <-> nicotinate [cytoplasm] | several | - | TNA1 | -
triglyceride transport, ER membrane-cytoplasm | triglyceride [endoplasmic reticulum membrane] <-> triglyceride [cytoplasm] | several | - | - | -
L-histidine transport | L-histidine [extracellular] + H+ [extracellular] <-> L-histidine [cytoplasm] + H+ [cytoplasm] | several | - | GAP1 or HIP1 or TAT1 | -
L-histidine transport, mitochondrial | L-histidine [cytoplasm] -> L-histidine [mitochondrion] | several | - | - | -
L-histidine transport, vacuolar | L-histidine [cytoplasm] + H+ [vacuole] -> H+ [cytoplasm] + L-histidine [vacuole] | several | - | VBA2 or VBA3 or VBA1 | -
L-lactate transport | H+ [extracellular] + (S)-lactate [extracellular] -> (S)-lactate [cytoplasm] + H+ [cytoplasm] | several | - | JEN1 | -
L-lactate transport | (S)-lactate [cytoplasm] <-> (S)-lactate [mitochondrion] | several | - | JEN1 | -
ATP diffusion | ATP [cytoplasm] <-> ATP [nucleus] | several | - | - | -
indole-3-acetaldehyde transport | indol-3-ylacetaldehyde [cytoplasm] <-> indol-3-ylacetaldehyde [mitochondrion] | several | - | - | -
indole-3-acetaldehyde transport | indol-3-ylacetaldehyde [cytoplasm] <-> indol-3-ylacetaldehyde [extracellular] | several | - | - | -
hydroxymethylglutaryl-CoA transport | 3-hydroxy-3-methylglutaryl-CoA [cytoplasm] <-> 3-hydroxy-3-methylglutaryl-CoA [mitochondrion] | several | - | - | -
hypoxanthine transport | hypoxanthine [extracellular] <-> hypoxanthine [cytoplasm] | several | - | - | -
inosine transport | inosine [extracellular] -> inosine [cytoplasm] | several | - | - | -
ceramide transport | ceramide-2 (C26) [Golgi] <-> ceramide-2 (C26) [endoplasmic reticulum] | several | - | - | -
ceramide transport | ceramide-4 (C26) [Golgi] <-> ceramide-4 (C26) [endoplasmic reticulum] | several | - | - | -
coenzyme A transport, mitochondrial membrane-cytoplasm | coenzyme A [mitochondrial membrane] <-> coenzyme A [cytoplasm] | several | - | - | -
TAG (1-16:0, 2-16:1, 3-16:0) transport, ER membrane-lipid particle | triglyceride (1-16:0, 2-16:1, 3-16:0) [endoplasmic reticulum membrane] <-> triglyceride (1-16:0, 2-16:1, 3-16:0) [lipid particle] | several | - | - | -
TAG (1-16:0, 2-16:1, 3-18:0) transport, ER membrane-lipid particle | triglyceride (1-16:0, 2-16:1, 3-18:0) [endoplasmic reticulum membrane] <-> triglyceride (1-16:0, 2-16:1, 3-18:0) [lipid particle] | several | - | - | -
TAG (1-16:0, 2-16:1, 3-18:1) transport, ER membrane-lipid particle | triglyceride (1-16:0, 2-16:1, 3-18:1) [endoplasmic reticulum membrane] <-> triglyceride (1-16:0, 2-16:1, 3-18:1) [lipid particle] | several | - | - | -
TAG (1-16:1, 2-16:1, 3-16:0) transport, ER membrane-lipid particle | triglyceride (1-16:1, 2-16:1, 3-16:0) [endoplasmic reticulum membrane] <-> triglyceride (1-16:1, 2-16:1, 3-16:0) [lipid particle] | several | - | - | -
TAG (1-18:1, 2-16:1, 3-18:0) transport, ER membrane-lipid particle | triglyceride (1-18:1, 2-16:1, 3-18:0) [endoplasmic reticulum membrane] <-> triglyceride (1-18:1, 2-16:1, 3-18:0) [lipid particle] | several | - | - | -
tryptophol transport | tryptophol [cytoplasm] <-> tryptophol [mitochondrion] | several | - | - | -
tryptophol transport | tryptophol [cytoplasm] <-> tryptophol [extracellular] | several | - | - | -
trehalose vacuolar transport | trehalose [cytoplasm] <-> trehalose [vacuole] | several | - | - | -
TAG (1-16:1, 2-16:1, 3-18:0) transport, ER membrane-lipid particle | triglyceride (1-16:1, 2-16:1, 3-18:0) [endoplasmic reticulum membrane] <-> triglyceride (1-16:1, 2-16:1, 3-18:0) [lipid particle] | several | - | - | -
phosphatidate (1-18:1, 2-18:1) transport, cell envelope-ER membrane | phosphatidate (1-18:1, 2-18:1) [cell envelope] <-> phosphatidate (1-18:1, 2-18:1) [endoplasmic reticulum membrane] | several | - | - | -
phosphatidate (1-18:1, 2-18:1) transport, lipid particle-ER membrane | phosphatidate (1-18:1, 2-18:1) [lipid particle] <-> phosphatidate (1-18:1, 2-18:1) [endoplasmic reticulum membrane] | several | - | - | -
phosphatidate (1-18:1, 2-18:1) transport, ER membrane-Golgi membrane | phosphatidate (1-18:1, 2-18:1) [endoplasmic reticulum membrane] <-> phosphatidate (1-18:1, 2-18:1) [Golgi membrane] | several | - | - | -
phosphatidate (1-18:1, 2-18:1) transport, ER membrane-vacuolar membrane | phosphatidate (1-18:1, 2-18:1) [endoplasmic reticulum membrane] <-> phosphatidate (1-18:1, 2-18:1) [vacuolar membrane] | several | - | - | -
1-phosphatidyl-1D-myo-inositol 4-phosphate (1-16:0, 2-16:1) transport, cell envelope-ER membrane | 1-phosphatidyl-1D-myo-inositol 4-phosphate (1-16:0, 2-16:1) [cell envelope] <-> 1-phosphatidyl-1D-myo-inositol 4-phosphate (1-16:0, 2-16:1) [endoplasmic reticulum membrane] | several | - | - | -
1-phosphatidyl-1D-myo-inositol 4-phosphate (1-16:1, 2-16:1) transport, cell envelope-ER membrane | 1-phosphatidyl-1D-myo-inositol 4-phosphate (1-16:1, 2-16:1) [cell envelope] <-> 1-phosphatidyl-1D-myo-inositol 4-phosphate (1-16:1, 2-16:1) [endoplasmic reticulum membrane] | several | - | - | -
1-phosphatidyl-1D-myo-inositol 4-phosphate (1-18:0, 2-16:1) transport, cell envelope-ER membrane | 1-phosphatidyl-1D-myo-inositol 4-phosphate (1-18:0, 2-16:1) [cell envelope] <-> 1-phosphatidyl-1D-myo-inositol 4-phosphate (1-18:0, 2-16:1) [endoplasmic reticulum membrane] | several | - | - | -
1-phosphatidyl-1D-myo-inositol 4-phosphate (1-18:1, 2-16:1) transport, cell envelope-ER membrane | 1-phosphatidyl-1D-myo-inositol 4-phosphate (1-18:1, 2-16:1) [cell envelope] <-> 1-phosphatidyl-1D-myo-inositol 4-phosphate (1-18:1, 2-16:1) [endoplasmic reticulum membrane] | several | - | - | -
1-phosphatidyl-1D-myo-inositol 4-phosphate (1-16:0, 2-18:1) transport, cell envelope-ER membrane | 1-phosphatidyl-1D-myo-inositol 4-phosphate (1-16:0, 2-18:1) [cell envelope] <-> 1-phosphatidyl-1D-myo-inositol 4-phosphate (1-16:0, 2-18:1) [endoplasmic reticulum membrane] | several | - | - | -
1-phosphatidyl-1D-myo-inositol 4-phosphate (1-16:1, 2-18:1) transport, cell envelope-ER membrane | 1-phosphatidyl-1D-myo-inositol 4-phosphate (1-16:1, 2-18:1) [cell envelope] <-> 1-phosphatidyl-1D-myo-inositol 4-phosphate (1-16:1, 2-18:1) [endoplasmic reticulum membrane] | several | - | - | -
1-phosphatidyl-1D-myo-inositol 4-phosphate (1-18:0, 2-18:1) transport, cell envelope-ER membrane | 1-phosphatidyl-1D-myo-inositol 4-phosphate (1-18:0, 2-18:1) [cell envelope] <-> 1-phosphatidyl-1D-myo-inositol 4-phosphate (1-18:0, 2-18:1) [endoplasmic reticulum membrane] | several | - | - | -
1-phosphatidyl-1D-myo-inositol 4-phosphate (1-18:1, 2-18:1) transport, cell envelope-ER membrane | 1-phosphatidyl-1D-myo-inositol 4-phosphate (1-18:1, 2-18:1) [cell envelope] <-> 1-phosphatidyl-1D-myo-inositol 4-phosphate (1-18:1, 2-18:1) [endoplasmic reticulum membrane] | several | - | - | -
1-phosphatidyl-1D-myo-inositol 4,5-bisphosphate (1-16:0, 2-16:1) transport, cell envelope-ER membrane | 1-phosphatidyl-1D-myo-inositol 4,5-bisphosphate (1-16:0, 2-16:1) [cell envelope] <-> 1-phosphatidyl-1D-myo-inositol 4,5-bisphosphate (1-16:0, 2-16:1) [endoplasmic reticulum membrane] | several | - | - | -
L-tryptophan transport | L-tryptophan [extracellular] + H+ [extracellular] <-> L-tryptophan [cytoplasm] + H+ [cytoplasm] | several | - | GAP1 or BAP2 or TAT2 or BAP3 or TAT1 | -
tryptophan transport | L-tryptophan [cytoplasm] -> L-tryptophan [mitochondrion] | several | - | - | -
L-threonine transport | L-threonine [extracellular] + H+ [extracellular] <-> L-threonine [cytoplasm] + H+ [cytoplasm] | several | - | BAP3 or GAP1 or GNP1 or AGP1 or TAT1 | -
threonine transport | L-threonine [cytoplasm] -> L-threonine [mitochondrion] | several | - | - | -
L-leucine transport | H+ [extracellular] + L-leucine [extracellular] <-> H+ [cytoplasm] + L-leucine [cytoplasm] | several | - | GAP1 or BAP2 or TAT1 or BAP3 or GNP1 or AGP1 | -
L-leucine transport, vacuoluar | L-leucine [vacuole] <-> L-leucine [cytoplasm] | several | - | ATG22 | -
L-leucine transport, vacuoluar | H+ [vacuole] + L-leucine [cytoplasm] -> L-leucine [vacuole] + H+ [cytoplasm] | several | - | AVT1 | -
L-leucine transport, vacuoluar | L-leucine [vacuole] + H+ [vacuole] -> L-leucine [cytoplasm] + H+ [cytoplasm] | several | - | AVT3 or AVT4 | -
L-lysine transport | L-lysine [extracellular] + H+ [extracellular] <-> L-lysine [cytoplasm] + H+ [cytoplasm] | several | - | LYP1 or GAP1 | -
lysine transport | L-lysine [cytoplasm] -> L-lysine [mitochondrion] | several | - | - | -
L-lysine transport | L-lysine [cytoplasm] + H+ [vacuole] -> H+ [cytoplasm] + L-lysine [vacuole] | several | - | VBA2 or VBA3 or VBA1 | -
L-phenylalanine transport | L-phenylalanine [extracellular] + H+ [extracellular] <-> H+ [cytoplasm] + L-phenylalanine [cytoplasm] | several | - | BAP3 or GAP1 or BAP2 or TAT2 or AGP1 | -
phenylalanine transport | L-phenylalanine [cytoplasm] -> L-phenylalanine [mitochondrion] | several | - | - | -
L-serine transport | L-serine [extracellular] + H+ [extracellular] <-> H+ [cytoplasm] + L-serine [cytoplasm] | several | - | GAP1 or AGP3 or GNP1 or DIP5 or AGP1 | -
L-serine transport | L-serine [cytoplasm] <-> L-serine [endoplasmic reticulum] | several | - | - | -
L-serine transport, cytoplasm-ER membrane | L-serine [cytoplasm] <-> L-serine [endoplasmic reticulum membrane] | several | - | - | -
serine transport | L-serine [cytoplasm] -> L-serine [mitochondrion] | several | - | - | -
L-proline transport | L-proline [extracellular] + H+ [extracellular] <-> L-proline [cytoplasm] + H+ [cytoplasm] | several | - | GAP1 or PUT4 | -
L-proline transport | L-proline [cytoplasm] <-> L-proline [mitochondrion] | several | - | - | -
ceramide transport | ceramide-1 (C26) [Golgi] <-> ceramide-1 (C26) [endoplasmic reticulum] | several | - | - | -
ceramide transport | ceramide-4 (C24) [Golgi] <-> ceramide-4 (C24) [endoplasmic reticulum] | several | - | - | -
ceramide transport | ceramide-2 (C24) [Golgi] <-> ceramide-2 (C24) [endoplasmic reticulum] | several | - | - | -
ceramide transport | ceramide-1 (C24) [Golgi] <-> ceramide-1 (C24) [endoplasmic reticulum] | several | - | - | -
CDP transport | CDP [cytoplasm] <-> CDP [nucleus] | several | - | - | -
CO2 transport | carbon dioxide [cytoplasm] <-> carbon dioxide [peroxisome] | several | - | - | -
CO2 transport | carbon dioxide [cytoplasm] <-> carbon dioxide [extracellular] | several | - | - | -
CO2 transport | carbon dioxide [cytoplasm] <-> carbon dioxide [mitochondrion] | several | - | - | -
CO2 transport | carbon dioxide [cytoplasm] <-> carbon dioxide [endoplasmic reticulum] | several | - | - | -
coenzyme A transport | coenzyme A [cytoplasm] <-> coenzyme A [nucleus] | several | - | - | -
coenzyme A transport | coenzyme A [cytoplasm] <-> coenzyme A [endoplasmic reticulum] | several | - | - | -
TAG (1-18:1, 2-16:1, 3-16:1) transport, ER membrane-lipid particle | triglyceride (1-18:1, 2-16:1, 3-16:1) [endoplasmic reticulum membrane] <-> triglyceride (1-18:1, 2-16:1, 3-16:1) [lipid particle] | several | - | - | -
TAG (1-18:0, 2-16:1, 3-16:0) transport, ER membrane-lipid particle | triglyceride (1-18:0, 2-16:1, 3-16:0) [endoplasmic reticulum membrane] <-> triglyceride (1-18:0, 2-16:1, 3-16:0) [lipid particle] | several | - | - | -
TAG (1-16:1, 2-16:1, 3-18:1) transport, ER membrane-lipid particle | triglyceride (1-16:1, 2-16:1, 3-18:1) [endoplasmic reticulum membrane] <-> triglyceride (1-16:1, 2-16:1, 3-18:1) [lipid particle] | several | - | - | -
TAG (1-16:1, 2-16:1, 3-16:1) transport, ER membrane-lipid particle | triglyceride (1-16:1, 2-16:1, 3-16:1) [endoplasmic reticulum membrane] <-> triglyceride (1-16:1, 2-16:1, 3-16:1) [lipid particle] | several | - | - | -
lauroyl-CoA transport, cytoplasm-ER membrane | lauroyl-CoA [cytoplasm] <-> lauroyl-CoA [endoplasmic reticulum membrane] | several | - | - | -
myristoyl-CoA transport, cytoplasm-ER membrane | myristoyl-CoA [cytoplasm] <-> myristoyl-CoA [endoplasmic reticulum membrane] | several | - | - | -
palmitoyl-CoA transport, cytoplasm-ER membrane | palmitoyl-CoA [cytoplasm] <-> palmitoyl-CoA [endoplasmic reticulum membrane] | several | - | - | -
1-phosphatidyl-1D-myo-inositol 3,5-bisphosphate (1-18:0, 2-18:1) transport, vacuolar membrane-cell envelope | 1-phosphatidyl-1D-myo-inositol 3,5-bisphosphate (1-18:0, 2-18:1) [vacuolar membrane] <-> 1-phosphatidyl-1D-myo-inositol 3,5-bisphosphate (1-18:0, 2-18:1) [cell envelope] | several | - | - | -
phosphatidate (1-16:0, 2-18:1) transport, cell envelope-ER membrane | phosphatidate (1-16:0, 2-18:1) [cell envelope] <-> phosphatidate (1-16:0, 2-18:1) [endoplasmic reticulum membrane] | several | - | - | -
phosphatidate (1-16:0, 2-18:1) transport, ER membrane-vacuolar membrane | phosphatidate (1-16:0, 2-18:1) [endoplasmic reticulum membrane] <-> phosphatidate (1-16:0, 2-18:1) [vacuolar membrane] | several | - | - | -
phosphatidate (1-16:0, 2-18:1) transport, lipid particle-ER membrane | phosphatidate (1-16:0, 2-18:1) [lipid particle] <-> phosphatidate (1-16:0, 2-18:1) [endoplasmic reticulum membrane] | several | - | - | -
phosphatidate (1-16:0, 2-18:1) transport, ER membrane-Golgi membrane | phosphatidate (1-16:0, 2-18:1) [endoplasmic reticulum membrane] <-> phosphatidate (1-16:0, 2-18:1) [Golgi membrane] | several | - | - | -
phosphatidate (1-16:0, 2-18:1) transport, ER membrane-mitochondrial membrane | phosphatidate (1-16:0, 2-18:1) [endoplasmic reticulum membrane] <-> phosphatidate (1-16:0, 2-18:1) [mitochondrial membrane] | several | - | - | -
phosphatidate (1-18:1, 2-16:1) transport, cell envelope-ER membrane | phosphatidate (1-18:1, 2-16:1) [cell envelope] <-> phosphatidate (1-18:1, 2-16:1) [endoplasmic reticulum membrane] | several | - | - | -
phosphatidate (1-18:1, 2-16:1) transport, ER membrane-Golgi membrane | phosphatidate (1-18:1, 2-16:1) [endoplasmic reticulum membrane] <-> phosphatidate (1-18:1, 2-16:1) [Golgi membrane] | several | - | - | -
phosphatidate (1-18:1, 2-16:1) transport, ER membrane-mitochondrial membrane | phosphatidate (1-18:1, 2-16:1) [endoplasmic reticulum membrane] <-> phosphatidate (1-18:1, 2-16:1) [mitochondrial membrane] | several | - | - | -
phosphatidate (1-18:1, 2-16:1) transport, ER membrane-vacuolar membrane | phosphatidate (1-18:1, 2-16:1) [endoplasmic reticulum membrane] <-> phosphatidate (1-18:1, 2-16:1) [vacuolar membrane] | several | - | - | -
phosphatidate (1-18:0, 2-16:1) transport, cell envelope-ER membrane | phosphatidate (1-18:0, 2-16:1) [cell envelope] <-> phosphatidate (1-18:0, 2-16:1) [endoplasmic reticulum membrane] | several | - | - | -
phosphatidate (1-18:0, 2-16:1) transport, ER membrane-Golgi membrane | phosphatidate (1-18:0, 2-16:1) [endoplasmic reticulum membrane] <-> phosphatidate (1-18:0, 2-16:1) [Golgi membrane] | several | - | - | -
phosphatidate (1-18:0, 2-16:1) transport, ER membrane-mitochondrial membrane | phosphatidate (1-18:0, 2-16:1) [endoplasmic reticulum membrane] <-> phosphatidate (1-18:0, 2-16:1) [mitochondrial membrane] | several | - | - | -
phosphatidate (1-18:0, 2-16:1) transport, ER membrane-vacuolar membrane | phosphatidate (1-18:0, 2-16:1) [endoplasmic reticulum membrane] <-> phosphatidate (1-18:0, 2-16:1) [vacuolar membrane] | several | - | - | -
phosphatidate (1-16:1, 2-16:1) transport, cell envelope-ER membrane | phosphatidate (1-16:1, 2-16:1) [cell envelope] <-> phosphatidate (1-16:1, 2-16:1) [endoplasmic reticulum membrane] | several | - | - | -
phosphatidate (1-16:1, 2-16:1) transport, ER membrane-Golgi membrane | phosphatidate (1-16:1, 2-16:1) [endoplasmic reticulum membrane] <-> phosphatidate (1-16:1, 2-16:1) [Golgi membrane] | several | - | - | -
phosphatidate (1-16:1, 2-16:1) transport, ER membrane-mitochondrial membrane | phosphatidate (1-16:1, 2-16:1) [endoplasmic reticulum membrane] <-> phosphatidate (1-16:1, 2-16:1) [mitochondrial membrane] | several | - | - | -
phosphatidate (1-16:1, 2-16:1) transport, ER membrane-vacuolar membrane | phosphatidate (1-16:1, 2-16:1) [endoplasmic reticulum membrane] <-> phosphatidate (1-16:1, 2-16:1) [vacuolar membrane] | several | - | - | -
phosphatidate (1-16:0, 2-16:1) transport, cell envelope-ER membrane | phosphatidate (1-16:0, 2-16:1) [cell envelope] <-> phosphatidate (1-16:0, 2-16:1) [endoplasmic reticulum membrane] | several | - | - | -
phosphatidate (1-16:0, 2-16:1) transport, ER membrane-vacuolar membrane | phosphatidate (1-16:0, 2-16:1) [endoplasmic reticulum membrane] <-> phosphatidate (1-16:0, 2-16:1) [vacuolar membrane] | several | - | - | -
phosphatidate (1-16:0, 2-16:1) transport, ER membrane-Golgi membrane | phosphatidate (1-16:0, 2-16:1) [endoplasmic reticulum membrane] <-> phosphatidate (1-16:0, 2-16:1) [Golgi membrane] | several | - | - | -
phosphatidate (1-16:0, 2-16:1) transport, ER membrane-mitochondrial membrane | phosphatidate (1-16:0, 2-16:1) [endoplasmic reticulum membrane] <-> phosphatidate (1-16:0, 2-16:1) [mitochondrial membrane] | several | - | - | -
cerotic acid transport, cell envelope-ER membrane | cerotic acid [cell envelope] <-> cerotic acid [endoplasmic reticulum membrane] | several | - | - | -
cerotic acid transport, ER membrane-ER | cerotic acid [endoplasmic reticulum membrane] <-> cerotic acid [endoplasmic reticulum] | several | - | - | -
cerotic acid transport, ER membrane-lipid particle | cerotic acid [endoplasmic reticulum membrane] <-> cerotic acid [lipid particle] | several | - | - | -
lignoceric acid transport, cell envelope-ER membrane | lignoceric acid [cell envelope] <-> lignoceric acid [endoplasmic reticulum membrane] | several | - | - | -
lignoceric acid transport, ER membrane-ER | lignoceric acid [endoplasmic reticulum membrane] <-> lignoceric acid [endoplasmic reticulum] | several | - | - | -
lignoceric acid transport, ER membrane-lipid particle | lignoceric acid [endoplasmic reticulum membrane] <-> lignoceric acid [lipid particle] | several | - | - | -
phosphatidyl-L-serine (1-18:1, 2-18:1) transport, ER membrane-cell envelope | phosphatidyl-L-serine (1-18:1, 2-18:1) [endoplasmic reticulum membrane] <-> phosphatidyl-L-serine (1-18:1, 2-18:1) [cell envelope] | several | - | - | -
ATPase, cytosolic | H2O [cytoplasm] + ATP [cytoplasm] -> ADP [cytoplasm] + phosphate [cytoplasm] + H+ [extracellular] | several | - | YND1 | -
ATP synthase | ADP [mitochondrion] + phosphate [mitochondrion] + 3 H+ [cytoplasm] -> 2 H+ [mitochondrion] + ATP [mitochondrion] + H2O [mitochondrion] | several | - | - | -
MIPC transport | mannosylinositol phosphorylceramide B' (C24) [Golgi] <-> mannosylinositol phosphorylceramide B' (C24) [endoplasmic reticulum] | several | - | - | -
1,6-beta-glucan synthase | UDP-D-glucose [cytoplasm] -> (1->6)-beta-D-glucan [cell envelope] + UDP [cytoplasm] + H+ [cytoplasm] | several | - | SKN1 or KRE6 | -
1,3-beta-glucan synthase | UDP-D-glucose [cytoplasm] -> (1->3)-beta-D-glucan [cell envelope] + UDP [cytoplasm] + H+ [cytoplasm] | several | - | GSC2 or FKS1 | -
(1->3)-beta-D-glucan transport | (1->3)-beta-D-glucan [cell envelope] <-> (1->3)-beta-D-glucan [cytoplasm] | several | - | - | -
phosphatidylcholine (1-18:1, 2-18:1) transport, ER membrane-mitochondrial membrane | phosphatidylcholine (1-18:1, 2-18:1) [endoplasmic reticulum membrane] <-> phosphatidylcholine (1-18:1, 2-18:1) [mitochondrial membrane] | several | - | - | -
phosphatidylcholine (1-16:0, 2-16:1) transport, ER membrane-mitochondrial membrane | phosphatidylcholine (1-16:0, 2-16:1) [endoplasmic reticulum membrane] <-> phosphatidylcholine (1-16:0, 2-16:1) [mitochondrial membrane] | several | - | - | -
xanthosine transport | xanthosine [extracellular] -> xanthosine [cytoplasm] | several | - | - | -
phosphatidylcholine (1-18:0, 2-16:1) transport, ER membrane-mitochondrial membrane | phosphatidylcholine (1-18:0, 2-16:1) [endoplasmic reticulum membrane] <-> phosphatidylcholine (1-18:0, 2-16:1) [mitochondrial membrane] | several | - | - | -
L-cystine transport | L-cysteine [extracellular] + H+ [extracellular] <-> L-cysteine [cytoplasm] + H+ [cytoplasm] | several | - | GAP1 or BAP2 or TAT2 or TAT1 or BAP3 or GNP1 or AGP1 | -
L-cystine transport | H+ [vacuole] + L-cystine [vacuole] -> H+ [cytoplasm] + L-cystine [cytoplasm] | several | - | ERS1 | -
L-aspartate transport | L-aspartate [extracellular] + H+ [extracellular] <-> H+ [cytoplasm] + L-aspartate [cytoplasm] | several | - | GAP1 or AGP3 or DIP5 | -
aspartate transport | L-aspartate [cytoplasm] + H+ [cytoplasm] <-> H+ [mitochondrion] + L-aspartate [mitochondrion] | several | - | AGC1 | - Closed in the default model.
aspartate-glutamate transporter | L-glutamate [cytoplasm] + L-aspartate [mitochondrion] -> L-glutamate [mitochondrion] + L-aspartate [cytoplasm] | several | - | AGC1 | -
aspartate-glutamate transporter | L-aspartate [cytoplasm] + L-glutamate [peroxisome] <-> L-glutamate [cytoplasm] + L-aspartate [peroxisome] | several | - | - | -
L-glutamate transport | L-glutamate [extracellular] + H+ [extracellular] <-> L-glutamate [cytoplasm] + H+ [cytoplasm] | several | - | GAP1 or AGP3 or DIP5 or AGP1 | -
L-glutamate transport | L-glutamate [cytoplasm] -> L-glutamate [mitochondrion] | several | - | AGC1 | -
L-glutamate transport | L-glutamate [cytoplasm] <-> L-glutamate [nucleus] | several | - | - | -
L-glutamate transport | H+ [vacuole] + L-glutamate [vacuole] -> H+ [cytoplasm] + L-glutamate [cytoplasm] | several | - | AVT6 | -
phosphatidylcholine (1-18:0, 2-18:1) transport, ER membrane-mitochondrial membrane | phosphatidylcholine (1-18:0, 2-18:1) [endoplasmic reticulum membrane] <-> phosphatidylcholine (1-18:0, 2-18:1) [mitochondrial membrane] | several | - | - | -
phosphatidylcholine (1-16:1, 2-18:1) transport, ER membrane-mitochondrial membrane | phosphatidylcholine (1-16:1, 2-18:1) [endoplasmic reticulum membrane] <-> phosphatidylcholine (1-16:1, 2-18:1) [mitochondrial membrane] | several | - | - | -
oxidized glutathione uniport | glutathione disulfide [extracellular] -> glutathione disulfide [cytoplasm] | several | - | - | -
palmitoyl-CoA transport | palmitoyl-CoA [cytoplasm] <-> palmitoyl-CoA [endoplasmic reticulum] | several | - | - | -
PAP uniport | adenosine 3',5'-bismonophosphate [extracellular] <-> adenosine 3',5'-bismonophosphate [cytoplasm] | several | - | - | -
adenosine 3',5'-bisphosphate transport | adenosine 3',5'-bismonophosphate [cytoplasm] <-> adenosine 3',5'-bismonophosphate [mitochondrion] | several | - | - | -
H2O transport, cytoplasm-lipid particle | H2O [cytoplasm] <-> H2O [lipid particle] | several | - | - | -
glycerol transport, lipid particle-cytoplasm | glycerol [lipid particle] <-> glycerol [cytoplasm] | several | - | - | -
glycerol transport via channel | glycerol [cytoplasm] -> glycerol [extracellular] | several | - | FPS1 | -
glycerol transport | H+ [extracellular] + glycerol [extracellular] -> glycerol [cytoplasm] + H+ [cytoplasm] | several | - | GUP2 or STL1 or GUP1 | -
phosphatidate (1-16:1, 2-18:1) transport, lipid particle-ER membrane | phosphatidate (1-16:1, 2-18:1) [lipid particle] <-> phosphatidate (1-16:1, 2-18:1) [endoplasmic reticulum membrane] | several | - | - | -
phosphatidate (1-16:1, 2-18:1) transport, ER membrane-Golgi membrane | phosphatidate (1-16:1, 2-18:1) [endoplasmic reticulum membrane] <-> phosphatidate (1-16:1, 2-18:1) [Golgi membrane] | several | - | - | -
phosphatidate (1-16:1, 2-18:1) transport, ER membrane-mitochondrial membrane | phosphatidate (1-16:1, 2-18:1) [endoplasmic reticulum membrane] <-> phosphatidate (1-16:1, 2-18:1) [mitochondrial membrane] | several | - | - | -
phosphatidate (1-16:1, 2-18:1) transport, ER membrane-vacuolar membrane | phosphatidate (1-16:1, 2-18:1) [endoplasmic reticulum membrane] <-> phosphatidate (1-16:1, 2-18:1) [vacuolar membrane] | several | - | - | -
phosphatidate (1-16:1, 2-18:1) transport, cell envelope-ER membrane | phosphatidate (1-16:1, 2-18:1) [cell envelope] <-> phosphatidate (1-16:1, 2-18:1) [endoplasmic reticulum membrane] | several | - | - | -
phosphatidate (1-18:0, 2-18:1) transport, lipid particle-ER membrane | phosphatidate (1-18:0, 2-18:1) [lipid particle] <-> phosphatidate (1-18:0, 2-18:1) [endoplasmic reticulum membrane] | several | - | - | -
phosphatidate (1-18:0, 2-18:1) transport, cell envelope-ER membrane | phosphatidate (1-18:0, 2-18:1) [cell envelope] <-> phosphatidate (1-18:0, 2-18:1) [endoplasmic reticulum membrane] | several | - | - | -
phosphatidate (1-18:0, 2-18:1) transport, ER membrane-Golgi membrane | phosphatidate (1-18:0, 2-18:1) [endoplasmic reticulum membrane] <-> phosphatidate (1-18:0, 2-18:1) [Golgi membrane] | several | - | - | -
phosphatidate (1-18:0, 2-18:1) transport, ER membrane-vacuolar membrane | phosphatidate (1-18:0, 2-18:1) [endoplasmic reticulum membrane] <-> phosphatidate (1-18:0, 2-18:1) [vacuolar membrane] | several | - | - | -
1-acylglycerophosphoethanolamine (16:1) transport, ER membrane-lipid particle | 1-acylglycerophosphoethanolamine (16:1) [endoplasmic reticulum membrane] <-> 1-acylglycerophosphoethanolamine (16:1) [lipid particle] | several | - | - | -
1-acylglycerophosphocholine (18:1) transport, ER membrane-lipid particle | 1-acylglycerophosphocholine (18:1) [endoplasmic reticulum membrane] <-> 1-acylglycerophosphocholine (18:1) [lipid particle] | several | - | - | -
1-acylglycerophosphoethanolamine (16:0) transport, ER membrane-lipid particle | 1-acylglycerophosphoethanolamine (16:0) [endoplasmic reticulum membrane] <-> 1-acylglycerophosphoethanolamine (16:0) [lipid particle] | several | - | - | -
myristoyl-CoA transport, cytoplasm-lipid particle | myristoyl-CoA [cytoplasm] <-> myristoyl-CoA [lipid particle] | several | - | - | -
palmitoyl-CoA transport, cytoplasm-lipid particle | palmitoyl-CoA [cytoplasm] <-> palmitoyl-CoA [lipid particle] | several | - | - | -
palmitoleoyl-CoA transport, cytoplasm-lipid particle | palmitoleoyl-CoA [cytoplasm] <-> palmitoleoyl-CoA [lipid particle] | several | - | - | -
2-methylbutanal transport | 2-methylbutanal [cytoplasm] <-> 2-methylbutanal [mitochondrion] | several | - | - | -
dhnpt transport | 7,8-dihydroneopterin [cytoplasm] <-> 7,8-dihydroneopterin [mitochondrion] | several | - | - | -
phosphate transport, cytoplasm-ER membrane | phosphate [cytoplasm] <-> phosphate [endoplasmic reticulum membrane] | several | - | - | -
glycerol 3-phosphate transport, cytoplasm-ER membrane | glycerol 3-phosphate [cytoplasm] <-> glycerol 3-phosphate [endoplasmic reticulum membrane] | several | - | - | -
ergosterol ester transport, ER membrane-cytoplasm | ergosterol ester [endoplasmic reticulum membrane] <-> ergosterol ester [cytoplasm] | several | - | - | -
dGDP transport | dGDP [cytoplasm] <-> dGDP [nucleus] | several | - | - | -
maltose transport | maltose [extracellular] + H+ [extracellular] -> maltose [cytoplasm] + H+ [cytoplasm] | several | - | MAL11 or MAL31 or MPH2 or MPH3 | -
deoxyinosine transport | 2'-deoxyinosine [extracellular] -> 2'-deoxyinosine [cytoplasm] | several | - | - | -
L-aspartate transport | H+ [vacuole] + L-aspartate [vacuole] -> L-aspartate [cytoplasm] + H+ [cytoplasm] | several | - | AVT6 | -
isobutyl acetate transport | isobutyl acetate [cytoplasm] -> isobutyl acetate [extracellular] | several | - | - | -
isoamyl acetate transport | isoamyl acetate [cytoplasm] -> isoamyl acetate [extracellular] | several | - | - | -
isopentenyl diphosphate transport | isopentenyl diphosphate [cytoplasm] <-> isopentenyl diphosphate [mitochondrion] | several | - | - | -
L-arganine transport | L-arginine [extracellular] + H+ [extracellular] <-> L-arginine [cytoplasm] + H+ [cytoplasm] | several | - | GAP1 or CAN1 or ALP1 | -
arginine transport | L-arginine [cytoplasm] + H+ [cytoplasm] -> L-arginine [mitochondrion] + H+ [mitochondrion] | several | - | - | -
L-arganine transport | H+ [vacuole] + L-arginine [cytoplasm] -> H+ [cytoplasm] + L-arginine [vacuole] | several | - | VBA2 | -
L-asparagine transport | L-asparagine [extracellular] + H+ [extracellular] <-> H+ [cytoplasm] + L-asparagine [cytoplasm] | several | - | GAP1 or GNP1 or DIP5 or AGP1 | -
asparagine transport | L-asparagine [cytoplasm] -> L-asparagine [mitochondrion] | several | - | - | -
L-asparagine transport | H+ [vacuole] + L-asparagine [cytoplasm] -> H+ [cytoplasm] + L-asparagine [vacuole] | several | - | AVT1 | -
L-aspartate transport | H+ [vacuole] + L-asparagine [vacuole] -> H+ [cytoplasm] + L-asparagine [cytoplasm] | several | - | AVT3 or AVT4 | -
phosphatidylethanolamine transport, ER membrane-cytoplasm | phosphatidylethanolamine [endoplasmic reticulum membrane] <-> phosphatidylethanolamine [cytoplasm] | several | - | - | -
O2 transport, cytoplasm-ER membrane | oxygen [cytoplasm] <-> oxygen [endoplasmic reticulum membrane] | several | - | - | -
1-phosphatidyl-1D-myo-inositol 4-phosphate (1-18:0, 2-16:1) transport, cell envelope-cytoplasm | 1-phosphatidyl-1D-myo-inositol 4-phosphate (1-18:0, 2-16:1) [cell envelope] <-> 1-phosphatidyl-1D-myo-inositol 4-phosphate (1-18:0, 2-16:1) [cytoplasm] | several | - | - | -
1-phosphatidyl-1D-myo-inositol 4-phosphate (1-18:1, 2-16:1) transport, cell envelope-cytoplasm | 1-phosphatidyl-1D-myo-inositol 4-phosphate (1-18:1, 2-16:1) [cell envelope] <-> 1-phosphatidyl-1D-myo-inositol 4-phosphate (1-18:1, 2-16:1) [cytoplasm] | several | - | - | -
1-phosphatidyl-1D-myo-inositol 4-phosphate (1-16:0, 2-16:1) transport, cell envelope-cytoplasm | 1-phosphatidyl-1D-myo-inositol 4-phosphate (1-16:0, 2-16:1) [cell envelope] <-> 1-phosphatidyl-1D-myo-inositol 4-phosphate (1-16:0, 2-16:1) [cytoplasm] | several | - | - | -
1-phosphatidyl-1D-myo-inositol 4-phosphate (1-16:1, 2-16:1) transport, cell envelope-cytoplasm | 1-phosphatidyl-1D-myo-inositol 4-phosphate (1-16:1, 2-16:1) [cell envelope] <-> 1-phosphatidyl-1D-myo-inositol 4-phosphate (1-16:1, 2-16:1) [cytoplasm] | several | - | - | -
octanoate (n-C8:0) transport | octanoate [extracellular] <-> octanoate [cytoplasm] | several | - | - | -
fatty acid transport | octanoate [cytoplasm] <-> octanoate [peroxisome] | several | - | - | -
decanoate (n-C10:0) transport | decanoate [extracellular] <-> decanoate [cytoplasm] | several | - | - | -
fatty acid transport | decanoate [cytoplasm] <-> decanoate [peroxisome] | several | - | - | -
laurate (n-C12:0) transport | laurate [extracellular] <-> laurate [cytoplasm] | several | - | - | -
fatty acid transport | laurate [cytoplasm] <-> laurate [peroxisome] | several | - | - | -
laurate transport, cytoplasm-ER membrane | laurate [cytoplasm] <-> laurate [endoplasmic reticulum membrane] | several | - | - | -
laurate transport, ER membrane-lipid particle | laurate [endoplasmic reticulum membrane] <-> laurate [lipid particle] | several | - | - | -
NAD transport | dGMP [mitochondrion] + NAD [cytoplasm] -> dGMP [cytoplasm] + NAD [mitochondrion] | several | - | YIA6 | -
NAD transport | NAD [cytoplasm] + AMP [mitochondrion] -> AMP [cytoplasm] + NAD [mitochondrion] | several | - | YIA6 | -
NAD transport | dAMP [mitochondrion] + NAD [cytoplasm] -> dAMP [cytoplasm] + NAD [mitochondrion] | several | - | YIA6 | -
ornithine transport | ornithine [mitochondrion] + H+ [cytoplasm] -> H+ [mitochondrion] + ornithine [cytoplasm] | several | - | ORT1 | -
orntithine transport | ornithine [extracellular] + H+ [extracellular] <-> H+ [cytoplasm] + ornithine [cytoplasm] | several | - | GAP1 or CAN1 | -
oxaloacetate transport | oxaloacetate [cytoplasm] <-> oxaloacetate [extracellular] | several | - | - | -
oxaloacetate transport | H+ [cytoplasm] + oxaloacetate [cytoplasm] -> H+ [mitochondrion] + oxaloacetate [mitochondrion] | several | - | OAC1 | -
NADPH transport, cytoplasm-lipid particle | NADPH [cytoplasm] <-> NADPH [lipid particle] | several | - | - | -
glycerol 3-phosphate transport, cytoplasm-lipid particle | glycerol 3-phosphate [cytoplasm] <-> glycerol 3-phosphate [lipid particle] | several | - | - | -
oleoyl-CoA transport, cytoplasm-lipid particle | oleoyl-CoA [cytoplasm] <-> oleoyl-CoA [lipid particle] | several | - | - | -
AMP transport, cytoplasm-lipid particle | AMP [cytoplasm] <-> AMP [lipid particle] | several | - | - | -
ATP transport, cytoplasm-lipid particle | ATP [cytoplasm] <-> ATP [lipid particle] | several | - | - | -
1-phosphatidyl-1D-myo-inositol (1-18:1, 2-16:1) transport, cytoplasm-ER membrane | 1-phosphatidyl-1D-myo-inositol (1-18:1, 2-16:1) [cytoplasm] <-> 1-phosphatidyl-1D-myo-inositol (1-18:1, 2-16:1) [endoplasmic reticulum membrane] | several | - | - | -